RA8 (SystemsBioinformatics/pub-data): L-lysine degradation V
Organism: Pseudomonas putida KT2440
4 reactions and 10 genes.

- 1-piperideine-2-carboxylate + NADH-P-OR-NOP + 2 H+ => L-pipecolate + NAD(P)+ in the system. ketimine reductase;Delta1-piperideine-2-carboxylate reductase (EC 1.5.1.1), encoded by PP_4431.
- glutarate + succinyl-CoA => glutaryl-CoA + succinate in the system. succinyl-CoA-glutarate CoA-transferase (EC 2.8.3.13), encoded by PP_3393. PMID 1610380.
- 2-oxoglutarate + L-2-aminoadipate <=> 2-oxoadipate + L-glutamate in the system. alpha-aminoadipate aminotransferase;L-2-aminoadipate aminotransferase;2-aminoadipate-2-oxoglutarate aminotransferase (EC 2.6.1.39), encoded by PP_1109 or PP_2542 or PP_2642 or PP_3544 or PP_4197 or PP_5275 or PP_5342.
- D-lysine + oxygen + H2O => 6-amino-2-oxohexanoate + ammonium + hydrogen peroxide in the system. D-lysine oxidase (EC 1.4.3.3), encoded by PP_3596.